One subsystem of Path2Models BMID000000142360, a genome-scale metabolic model of Bacillus cereus FRI-35: 6 reactions and 11 genes.
The model assigns no subsystems; reactions are grouped by the KEGG pathway of their KEGG reaction, so a group may be only a fragment of its pathway. Arrows are two-way because the pipeline did not curate directions.

reaction | equation | compartment | EC | gene rule | PMID
R03898 | H2O + citraconate(2-) ⇌ D-erythro-3-methylmalate(2-) | intracellular | 4.2.1.35 | BCK_01360 or BCK_01365 | -
(2R,3S)-3-methylmalate:NAD+ oxidoreductase | NADH(2-) + CO(2) + 2-oxobutanoate ⇌ D-erythro-3-methylmalate(2-) + NAD(+) | intracellular | 1.1.1.85, 1.1.1.n5 | BCK_01370 | -
(R)-2-Methylmalate hydro-lyase | H2O + citraconate(2-) ⇌ D-citramalate(2-) | intracellular | 4.2.1.35 | BCK_01360 or BCK_01365 | -
pyruvate:pyruvate acetaldehydetransferase (decarboxylating) | H(+) + 2 pyruvate ⇌ CO(2) + 2-acetyllactate | intracellular | 2.2.1.6, 4.1.3.18 | BCK_01385 or BCK_01390 or BCK_03875 or BCK_25335 or BCK_25340 | -
2-Acetolactate carboxy-lyase | H(+) + 2-acetyllactate ⇌ CO(2) + (R)-acetoin | intracellular | 4.1.1.5 | BCK_03870 | -
Itaconate:CoA ligase (ADP-forming) | CoA + itaconate(2-) + ATP ⇌ itaconyl-CoA(5-) + ADP + phosphate | intracellular | 6.2.1.5 | BCK_16070 or BCK_16075 | -

Genes: BCK_01360, BCK_01365, BCK_01370, BCK_01385, BCK_01390, BCK_03875, BCK_25335, BCK_25340, BCK_03870, BCK_16070, BCK_16075

Subsystem: C5-Branched dibasic acid metabolism